C_beijerinckii_791 (DriesClose/Validation-PaRMMoSaHN): gamma-resorcylate degradation I
Organism: an organism or community that the file does not name
3 reactions and 4 genes.

reaction | equation | compartment | EC | gene rule | PMID
rxn02141_c0: 3-oxoadipate:NAD+ oxidoreductase | H+ + NADH + Maleylacetate -> NAD + 3-Oxoadipate | cytosol | 1.3.1.32 | HFBJIN_04055 or HFBJIN_11770 or HFBJIN_13430 or HFBJIN_25270 | -
rxn02142_c0: 3-oxoadipate:NADP+ oxidoreductase | H+ + NADPH + Maleylacetate -> NADP + 3-Oxoadipate | cytosol | 1.3.1.32 | HFBJIN_04055 or HFBJIN_11770 or HFBJIN_13430 or HFBJIN_25270 | -
rxn16086_c0: maleylacetate reductase | H+ + NADH + 5-Methylmaleylacetate -> NAD + 2-Methyl-3-oxoadipate | cytosol | 1.3.1.32 | HFBJIN_04055 or HFBJIN_11770 or HFBJIN_13430 or HFBJIN_25270 | -